SRR9222121.asm1 (Gibbons-Lab/2021_microbiome_course_data): Inorganic polyphosphates metabolism
Organism: an organism or community that the file does not name
3 reactions and 2 genes.
The model file names no subsystems; reactions are grouped by the subsystem or pathway that their identifiers have in BiGG, VMH, KEGG or MetaCyc, so a group may be only a fragment of its pathway.

1. Inorganic diphosphatase (IDPh_1)
   H2O + Diphosphate => 2 Phosphate + H+  (cytosol)
   Genes: k141_486_1

2. Polyphosphate utilization  GDP dependent (PPK50_B)
   47 GDP + Polyphosphate 50 => 47 GTP + Inorganic triphosphate  (cytosol)
   Genes: k141_1339_34

3. Polyphosphate kinase  PolyP synthesis (PPK50r)
   47 ATP + Inorganic triphosphate <=> 47 ADP + Polyphosphate 50  (cytosol)
   Genes: k141_1339_34

Genes: k141_486_1, k141_1339_34